2702.92 (emmamglass/Gardnerella_Pangenome): One carbon pool by folate
Organism: Gardnerella vaginalis
14 reactions and 9 genes.
The model file names no subsystems; reactions are grouped by the subsystem or pathway that their identifiers have in BiGG, VMH, KEGG or MetaCyc, so a group may be only a fragment of its pathway.
Gene identifiers with a prefix, such as lpil:LIP_0154, appear to be sequence matches in KEGG and can belong to other species.

1. 5-Formyltetrahydrofolate Cyclo-Ligase, EC 6.3.3.2
   5-Formyltetrahydrofolate + ATP → 5-10-Methenyltetrahydrofolate + ADP + Phosphate  (cytosol)
   Genes: lpil:LIP_0154

2. Methenyltetrahydrofolate Cyclohydrolase, EC 3.5.4.9
   H+ + 10-Formyltetrahydrofolate ⇌ H2O + 5-10-Methenyltetrahydrofolate  (cytosol)
   Genes: gvg:HMPREF0421_20985

3. Methylenetetrahydrofolate Dehydrogenase (Nadp+), EC 1.5.1.5
   NADPH + 5-10-Methenyltetrahydrofolate ⇌ 5-10-Methylenetetrahydrofolate + NADP  (cytosol)
   Genes: gvg:HMPREF0421_20985

4. 5-Methyltetrahydrofolate:Nad+ Oxidoreductase, EC 1.5.1.20
   NADH + H+ + 5-10-Methylenetetrahydrofolate ⇌ NAD + 5-Methyltetrahydrofolate  (cytosol)
   Genes: gvh:HMPREF9231_0818

5. 5,10-methylenetetrahydrofolate reductase (FADH)-(NADP), EC 1.5.1.20
   NADPH + H+ + 5-10-Methylenetetrahydrofolate ⇌ NADP + 5-Methyltetrahydrofolate  (cytosol)
   Genes: gvh:HMPREF9231_0818

6. N2-Formyl-N1-(5-phospho-D-ribosyl)glycinamide formyltransferase, EC 2.1.2.2
   N-Formyl-GAR + 2 H+ + Tetrahydrofolate ⇌ GAR + H2O + 5-10-Methenyltetrahydrofolate  (cytosol)
   Genes: gvg:HMPREF0421_20872

7. Formate--Tetrahydrofolate Ligase, EC 6.3.4.3
   ATP + Formate + Tetrahydrofolate ⇌ ADP + Phosphate + 10-Formyltetrahydrofolate  (cytosol)
   Genes: gvg:HMPREF0421_20275

8. 10-Formyltetrahydrofolate:L-methionyl-tRNA N-formyltransferase, EC 2.1.2.9
   10-Formyltetrahydrofolate + L-Methionyl-tRNA ⇌ N-Formylmethionyl-tRNA + H+ + Tetrahydrofolate  (cytosol)
   Genes: thep:DYI95_004580 or tmr:Tmar_0918 or gvh:HMPREF9231_0777

9. 5,6,7,8-Tetrahydrofolate:Nadp+ Oxidoreductase, EC 1.5.1.3
   Folate + 2 NADPH + 2 H+ ⇌ 2 NADP + Tetrahydrofolate  (cytosol)
   Genes: gvg:HMPREF0421_20548

10. 5,6,7,8-tetrahydrofolate:NADP+ oxidoreductase, EC 1.5.1.3
   NADP + Tetrahydrofolate ⇌ NADPH + H+ + Dihydrofolate  (cytosol)
   Genes: gvg:HMPREF0421_20548

11. Dihydrofolate:NAD+ oxidoreductase, EC 1.5.1.3
   Dihydrofolate + NAD ⇌ NADH + H+ + Folate  (cytosol)
   Genes: gvg:HMPREF0421_20548

12. 5,6,7,8-Tetrahydrofolate:NAD+ oxidoreductase, EC 1.5.1.3
   2 NAD + Tetrahydrofolate ⇌ 2 NADH + 2 H+ + Folate  (cytosol)
   Genes: gvg:HMPREF0421_20548

13. Dihydrofolate:NADP+ oxidoreductase, EC 1.5.1.3
   NADP + Dihydrofolate ⇌ NADPH + H+ + Folate  (cytosol)
   Genes: gvg:HMPREF0421_20548

14. 5,6,7,8-Tetrahydrofolate:NAD+ oxidoreductase, EC 1.5.1.3
   NADH + H+ + Dihydrofolate ⇌ NAD + Tetrahydrofolate  (cytosol)
   Genes: gvg:HMPREF0421_20548

Genes: gvg:HMPREF0421_20275, gvg:HMPREF0421_20548, lpil:LIP_0154, gvg:HMPREF0421_20985, thep:DYI95_004580, tmr:Tmar_0918, gvh:HMPREF9231_0777, gvh:HMPREF9231_0818, gvg:HMPREF0421_20872